Nicotinate and nicotinamide metabolism in an organism or community that the file does not name
Subsystem of S83_minglc_871_04-11-2021 (andreas-wagner-uzh/community-assembly-2022), a genome-scale metabolic model of an organism or community that the file does not name. It holds 6 reactions.
The model file names no subsystems; reactions are grouped by the subsystem or pathway that their identifiers have in BiGG, VMH, KEGG or MetaCyc, so a group may be only a fragment of its pathway.

1. Deamido-NAD+:L-glutamine amido-ligase (AMP-forming)
   H2O + ATP + L-Glutamine + dnad → NAD + PPi + AMP + L-Glutamate  (cytosol)

2. Nicotinamide-D-ribonucleotide amidohydrolase
   H2O + H+ + Nicotinamide ribonucleotide → NH3 + Nicotinate ribonucleotide  (cytosol)

3. Nicotinate D-ribonucleotide phosphohydrolase
   H2O + Nicotinate ribonucleotide ⇌ Phosphate + Nicotinate D-ribonucleoside  (cytosol)

4. Nicotinate D-ribonucleoside:orthophosphate ribosyltransferase
   Phosphate + Nicotinate D-ribonucleoside ⇌ H+ + Niacin + Ribose 1-phosphate  (cytosol)

5. Nicotinate D-ribonucleotide:pyrophosphate phosphoribosyltransferase
   PPi + Nicotinate ribonucleotide ⇌ H+ + PRPP + Niacin  (cytosol)

6. N-Ribosylnicotinamide:orthophosphate ribosyltransferase
   Phosphate + N-Ribosylnicotinamide ⇌ H+ + Nicotinamide + Ribose 1-phosphate  (cytosol)